Vitamin B2 metabolism in Lactobacillus antri DSM 16041
Subsystem of AGORA 1.03 Lactobacillus antri DSM 16041, a genome-scale metabolic model of Lactobacillus antri DSM 16041. It holds 12 reactions and 12 genes.

reaction | equation | compartment | EC | gene rule | PMID
DB4PS: 3,4-Dihydroxy-2-butanone-4-phosphate synthase | D-ribulose 5-phosphate(2-) -> 3,4-dihydroxy-2-butanone 4-phosphate + Formate + H+ | cytosol | 4.1.99.12 | 525309.3.peg.1266 or (525309.3.peg.1266 and 525309.3.peg.1296) | -
RBFSa: riboflavin synthase | 4-(1-D-Ribitylamino)-5-aminouracil + 3,4-dihydroxy-2-butanone 4-phosphate -> 6,7-Dimethyl-8-(1-D-ribityl)lumazine + 2 H2O + phosphate | cytosol | 2.5.1.78, 2.5.1.9 | 525309.3.peg.1267 | -
RBFSb: riboflavin synthase | 2 6,7-Dimethyl-8-(1-D-ribityl)lumazine -> 4-(1-D-Ribitylamino)-5-aminouracil + Riboflavin | cytosol | 2.5.1.9 | 525309.3.peg.1265 | -
RBFK: Riboflavin Kinase | ATP + Riboflavin -> ADP + FMN + H+ | cytosol | 2.7.1.26 | 525309.3.peg.530 | -
FMNAT: FMN Adenylyltransferase | ATP + FMN + H+ -> FAD + Diphosphate | cytosol | 2.7.7.2 | 525309.3.peg.530 | -
FMNRx2: FMN reductase | FMN + H+ + NADPH -> Reduced FMN + NADP+ | cytosol | 1.5.1.-, 1.5.1.38, 1.5.1.39 | 525309.3.peg.1323 | -
FERO: Ferroxidase | 4 Fe2+ + 4 H+ + O2 -> 4 Fe3+ + 2 H2O | cytosol | 1.16.3.1 | 525309.3.peg.1294 or 525309.3.peg.1701 | -
GTPCII: GTP cyclohydrolase II | GTP + 3 H2O -> 2,5-Diamino-6-hydroxy-4-(5-phosphoribosylamino)-pyrimidine + Formate + 2 H+ + Diphosphate | cytosol | - | 525309.3.peg.1266 | -
DHPPDA: diaminohydroxyphosphoribosylaminopyrimidine deaminase | 2,5-Diamino-6-hydroxy-4-(5-phosphoribosylamino)-pyrimidine + H2O + H+ -> 5-Amino-6-(5-phosphoribosylamino)uracil + Ammonium | cytosol | - | 525309.3.peg.1264 | -
APRAUR: 5-amino-6-(5-phosphoribosylamino)uracil reductase | 5-Amino-6-(5-phosphoribosylamino)uracil + H+ + NADPH -> 5-Amino-6-(5-phosphoribitylamino)uracil + NADP+ | cytosol | 1.1.1.193 | 525309.3.peg.1264 | -
PMDPHT: pyrimidine phosphatase | 5-Amino-6-(5-phosphoribitylamino)uracil + H2O -> 4-(1-D-Ribitylamino)-5-aminouracil + phosphate | cytosol | 3.1.3.-, 3.1.3.104 | - | -
GTPDPK: GTP diphosphokinase | ATP + GTP -> AMP + Guanosine 3-diphosphate 5-triphosphate + H+ | cytosol | 2.7.6.5 | 525309.3.peg.1166 or 525309.3.peg.310 or 525309.3.peg.562 | -

Genes: 525309.3.peg.1264, 525309.3.peg.1266, 525309.3.peg.1296, 525309.3.peg.1294, 525309.3.peg.1701, 525309.3.peg.530, 525309.3.peg.1323, 525309.3.peg.1166, 525309.3.peg.310, 525309.3.peg.562, 525309.3.peg.1267, 525309.3.peg.1265